AraGEM3 (AsaLap/PlantGEMs): Biosynthesis of steroids
Organism: Arabidopsis thaliana
54 reactions and 115 genes.

1. C-8,7 sterol isomerase (R04671_c), EC 5.3.3.5
   4alpha-Methylcholesta-8-en-3beta-ol -> Methostenol  (cytosol)
   Genes: HYD1 [AT1G20050]

2. phytoene dehydrogenase, chloroplast / phytoene desaturase (PDS) (R04786_c), EC 1.14.99.-
   Phytoene -> Phytofluene + Hydrogen  (cytosol)
   Genes: PDS3 [AT4G14210]

3. phytoene dehydrogenase, chloroplast / phytoene desaturase (PDS) (R04787_c), EC 1.14.99.-
   Phytofluene <-> zeta-Carotene  (cytosol)
   Genes: PDS3 [AT4G14210]

4. zeta-carotene desaturase (ZDS1) / carotene 7,8-desaturase (R04798_c), EC 1.14.99.30
   zeta-Carotene -> Neurosporene + Hydrogen  (cytosol)
   Genes: ZDS [AT3G04870]

5. zeta-carotene desaturase (ZDS1) / carotene 7,8-desaturase (R04800_c), EC 1.14.99.30
   Neurosporene + Reduced acceptor + Oxygen_c -> Lycopene + Acceptor + 2 H2O_c  (cytosol)
   Genes: ZDS [AT3G04870]

6. lycopene beta cyclase (LYC) (R04801_c), EC 1.14.-.-
   Neurosporene + Acceptor + H+_c -> beta-Zeacarotene + Reduced acceptor  (cytosol)
   Genes: CYP78A8 [AT1G01190] or CYP86A4 [AT1G01600] or CYP77B1 [AT1G11600] or CYP71A18 [AT1G11610] or CYP71B28 [AT1G13090] or CYP71B29 [AT1G13100] or CYP78A5 [AT1G13710] or CYP71A12 [AT2G30750] or CYP71A13 [AT2G30770] or LYC [AT3G10230] or CYP90D1 [AT3G13730] or CYP71B16 [AT3G26150] or CYP71B17 [AT3G26160] or CYP71B19 [AT3G26170] or CYP71B21 [AT3G26190] or CYP71B22 [AT3G26200] or CYP71B23 [AT3G26210] or CYP71B3 [AT3G26220] or CYP71B24 [AT3G26230] or CYP71B25 [AT3G26270] or CYP71B4 [AT3G26280] or CYP71B26 [AT3G26290] or CYP71B34 [AT3G26300] or CYP71B35 [AT3G26310] or CYP71B36 [AT3G26320] or PAD3 [AT3G26830] or BR6OX2 [AT3G30180] or CYP71B38 [AT3G44250] or BT2 [AT3G48360] or CYP76G1 [AT3G52970] or CYP71B5 [AT3G53280] or CYP71B30P [AT3G53290] or CYP71B31 [AT3G53300] or CYP94D2 [AT3G56630] or DES-1-LIKE [AT4G04930] or CYP71A19 [AT4G13290] or CYP71A20 [AT4G13310] or CYP705A2 [AT4G15350] or CYP705A3 [AT4G15360] or CYP82C4 [AT4G31940] or FAH1 [AT4G36220] or ROT3 [AT4G36380] or CYP81H1 [AT4G37310] or CYP81D5 [AT4G37320] or CYP81D4 [AT4G37330] or CYP81D3 [AT4G37340] or CYP81D2 [AT4G37360] or CYP81D8 [AT4G37370] or CYP81F3 [AT4G37400] or CYP81F4 [AT4G37410] or CYP91A2 [AT4G37430] or CYP84A4 [AT5G04330] or CYP77A9 [AT5G04630] or CYP77A4 [AT5G04660] or CPD [AT5G05690] or CYP78A7 [AT5G09970] or CYP86B1 [AT5G23190] or CYP71A15 [AT5G24950] or CYP71A14 [AT5G24960] or CYP71B11 [AT5G25120] or CYP71B12 [AT5G25130] or CYP71B13 [AT5G25140] or CYP71B14 [AT5G25180] or CYP81D1 [AT5G36220] or BR6OX1 [AT5G38970] or CYP71A16 [AT5G42590] or CYP96A4 [AT5G52320] or LUT2 [AT5G57030] or CYP81F2 [AT5G57220] or CYP71B10 [AT5G57260] or CYP86A1 [AT5G58860]

7. lycopene beta cyclase (LYC) (R03824_c), EC 1.14.-.-
   gamma-Carotene + Reduced acceptor + H+_c -> beta-Carotene + Acceptor  (cytosol)
   Genes: CYP78A8 [AT1G01190] or CYP86A4 [AT1G01600] or CYP77B1 [AT1G11600] or CYP71A18 [AT1G11610] or CYP71B28 [AT1G13090] or CYP71B29 [AT1G13100] or CYP78A5 [AT1G13710] or CYP71A12 [AT2G30750] or CYP71A13 [AT2G30770] or LYC [AT3G10230] or CYP90D1 [AT3G13730] or CYP71B16 [AT3G26150] or CYP71B17 [AT3G26160] or CYP71B19 [AT3G26170] or CYP71B21 [AT3G26190] or CYP71B22 [AT3G26200] or CYP71B23 [AT3G26210] or CYP71B3 [AT3G26220] or CYP71B24 [AT3G26230] or CYP71B25 [AT3G26270] or CYP71B4 [AT3G26280] or CYP71B26 [AT3G26290] or CYP71B34 [AT3G26300] or CYP71B35 [AT3G26310] or CYP71B36 [AT3G26320] or PAD3 [AT3G26830] or BR6OX2 [AT3G30180] or CYP71B38 [AT3G44250] or BT2 [AT3G48360] or CYP76G1 [AT3G52970] or CYP71B5 [AT3G53280] or CYP71B30P [AT3G53290] or CYP71B31 [AT3G53300] or CYP94D2 [AT3G56630] or DES-1-LIKE [AT4G04930] or CYP71A19 [AT4G13290] or CYP71A20 [AT4G13310] or CYP705A2 [AT4G15350] or CYP705A3 [AT4G15360] or CYP82C4 [AT4G31940] or FAH1 [AT4G36220] or ROT3 [AT4G36380] or CYP81H1 [AT4G37310] or CYP81D5 [AT4G37320] or CYP81D4 [AT4G37330] or CYP81D3 [AT4G37340] or CYP81D2 [AT4G37360] or CYP81D8 [AT4G37370] or CYP81F3 [AT4G37400] or CYP81F4 [AT4G37410] or CYP91A2 [AT4G37430] or CYP84A4 [AT5G04330] or CYP77A9 [AT5G04630] or CYP77A4 [AT5G04660] or CPD [AT5G05690] or CYP78A7 [AT5G09970] or CYP86B1 [AT5G23190] or CYP71A15 [AT5G24950] or CYP71A14 [AT5G24960] or CYP71B11 [AT5G25120] or CYP71B12 [AT5G25130] or CYP71B13 [AT5G25140] or CYP71B14 [AT5G25180] or CYP81D1 [AT5G36220] or BR6OX1 [AT5G38970] or CYP71A16 [AT5G42590] or CYP96A4 [AT5G52320] or LUT2 [AT5G57030] or CYP81F2 [AT5G57220] or CYP71B10 [AT5G57260] or CYP86A1 [AT5G58860]

8. zeta-carotene desaturase (ZDS1) / carotene 7,8-desaturase (R04803_c), EC 1.14.99.30
   beta-Zeacarotene + Acceptor -> gamma-Carotene + Hydrogen + Reduced acceptor  (cytosol)
   Genes: ZDS [AT3G04870]

9. lycopene beta cyclase (LYC) (R05341_c), EC 1.14.-.-
   Lycopene <-> gamma-Carotene  (cytosol)
   Genes: CYP78A8 [AT1G01190] or CYP86A4 [AT1G01600] or CYP77B1 [AT1G11600] or CYP71A18 [AT1G11610] or CYP71B28 [AT1G13090] or CYP71B29 [AT1G13100] or CYP78A5 [AT1G13710] or CYP71A12 [AT2G30750] or CYP71A13 [AT2G30770] or LYC [AT3G10230] or CYP90D1 [AT3G13730] or CYP71B16 [AT3G26150] or CYP71B17 [AT3G26160] or CYP71B19 [AT3G26170] or CYP71B21 [AT3G26190] or CYP71B22 [AT3G26200] or CYP71B23 [AT3G26210] or CYP71B3 [AT3G26220] or CYP71B24 [AT3G26230] or CYP71B25 [AT3G26270] or CYP71B4 [AT3G26280] or CYP71B26 [AT3G26290] or CYP71B34 [AT3G26300] or CYP71B35 [AT3G26310] or CYP71B36 [AT3G26320] or PAD3 [AT3G26830] or BR6OX2 [AT3G30180] or CYP71B38 [AT3G44250] or BT2 [AT3G48360] or CYP76G1 [AT3G52970] or CYP71B5 [AT3G53280] or CYP71B30P [AT3G53290] or CYP71B31 [AT3G53300] or CYP94D2 [AT3G56630] or DES-1-LIKE [AT4G04930] or CYP71A19 [AT4G13290] or CYP71A20 [AT4G13310] or CYP705A2 [AT4G15350] or CYP705A3 [AT4G15360] or CYP82C4 [AT4G31940] or FAH1 [AT4G36220] or ROT3 [AT4G36380] or CYP81H1 [AT4G37310] or CYP81D5 [AT4G37320] or CYP81D4 [AT4G37330] or CYP81D3 [AT4G37340] or CYP81D2 [AT4G37360] or CYP81D8 [AT4G37370] or CYP81F3 [AT4G37400] or CYP81F4 [AT4G37410] or CYP91A2 [AT4G37430] or CYP84A4 [AT5G04330] or CYP77A9 [AT5G04630] or CYP77A4 [AT5G04660] or CPD [AT5G05690] or CYP78A7 [AT5G09970] or CYP86B1 [AT5G23190] or CYP71A15 [AT5G24950] or CYP71A14 [AT5G24960] or CYP71B11 [AT5G25120] or CYP71B12 [AT5G25130] or CYP71B13 [AT5G25140] or CYP71B14 [AT5G25180] or CYP81D1 [AT5G36220] or BR6OX1 [AT5G38970] or CYP71A16 [AT5G42590] or CYP96A4 [AT5G52320] or LUT2 [AT5G57030] or CYP81F2 [AT5G57220] or CYP71B10 [AT5G57260] or CYP86A1 [AT5G58860]

10. lycopene epsilon cyclase (R06965_c), EC 1.14.-.-
   gamma-Carotene -> alpha-Carotene  (cytosol)
   Genes: CYP78A8 [AT1G01190] or CYP86A4 [AT1G01600] or CYP77B1 [AT1G11600] or CYP71A18 [AT1G11610] or CYP71B28 [AT1G13090] or CYP71B29 [AT1G13100] or CYP78A5 [AT1G13710] or CYP71A12 [AT2G30750] or CYP71A13 [AT2G30770] or LYC [AT3G10230] or CYP90D1 [AT3G13730] or CYP71B16 [AT3G26150] or CYP71B17 [AT3G26160] or CYP71B19 [AT3G26170] or CYP71B21 [AT3G26190] or CYP71B22 [AT3G26200] or CYP71B23 [AT3G26210] or CYP71B3 [AT3G26220] or CYP71B24 [AT3G26230] or CYP71B25 [AT3G26270] or CYP71B4 [AT3G26280] or CYP71B26 [AT3G26290] or CYP71B34 [AT3G26300] or CYP71B35 [AT3G26310] or CYP71B36 [AT3G26320] or PAD3 [AT3G26830] or BR6OX2 [AT3G30180] or CYP71B38 [AT3G44250] or BT2 [AT3G48360] or CYP76G1 [AT3G52970] or CYP71B5 [AT3G53280] or CYP71B30P [AT3G53290] or CYP71B31 [AT3G53300] or CYP94D2 [AT3G56630] or DES-1-LIKE [AT4G04930] or CYP71A19 [AT4G13290] or CYP71A20 [AT4G13310] or CYP705A2 [AT4G15350] or CYP705A3 [AT4G15360] or CYP82C4 [AT4G31940] or FAH1 [AT4G36220] or ROT3 [AT4G36380] or CYP81H1 [AT4G37310] or CYP81D5 [AT4G37320] or CYP81D4 [AT4G37330] or CYP81D3 [AT4G37340] or CYP81D2 [AT4G37360] or CYP81D8 [AT4G37370] or CYP81F3 [AT4G37400] or CYP81F4 [AT4G37410] or CYP91A2 [AT4G37430] or CYP84A4 [AT5G04330] or CYP77A9 [AT5G04630] or CYP77A4 [AT5G04660] or CPD [AT5G05690] or CYP78A7 [AT5G09970] or CYP86B1 [AT5G23190] or CYP71A15 [AT5G24950] or CYP71A14 [AT5G24960] or CYP71B11 [AT5G25120] or CYP71B12 [AT5G25130] or CYP71B13 [AT5G25140] or CYP71B14 [AT5G25180] or CYP81D1 [AT5G36220] or BR6OX1 [AT5G38970] or CYP71A16 [AT5G42590] or CYP96A4 [AT5G52320] or LUT2 [AT5G57030] or CYP81F2 [AT5G57220] or CYP71B10 [AT5G57260] or CYP86A1 [AT5G58860]

11. lycopene epsilon cyclase (R06963_c), EC 1.14.-.-
   Lycopene -> delta-Carotene  (cytosol)
   Genes: CYP78A8 [AT1G01190] or CYP86A4 [AT1G01600] or CYP77B1 [AT1G11600] or CYP71A18 [AT1G11610] or CYP71B28 [AT1G13090] or CYP71B29 [AT1G13100] or CYP78A5 [AT1G13710] or CYP71A12 [AT2G30750] or CYP71A13 [AT2G30770] or LYC [AT3G10230] or CYP90D1 [AT3G13730] or CYP71B16 [AT3G26150] or CYP71B17 [AT3G26160] or CYP71B19 [AT3G26170] or CYP71B21 [AT3G26190] or CYP71B22 [AT3G26200] or CYP71B23 [AT3G26210] or CYP71B3 [AT3G26220] or CYP71B24 [AT3G26230] or CYP71B25 [AT3G26270] or CYP71B4 [AT3G26280] or CYP71B26 [AT3G26290] or CYP71B34 [AT3G26300] or CYP71B35 [AT3G26310] or CYP71B36 [AT3G26320] or PAD3 [AT3G26830] or BR6OX2 [AT3G30180] or CYP71B38 [AT3G44250] or BT2 [AT3G48360] or CYP76G1 [AT3G52970] or CYP71B5 [AT3G53280] or CYP71B30P [AT3G53290] or CYP71B31 [AT3G53300] or CYP94D2 [AT3G56630] or DES-1-LIKE [AT4G04930] or CYP71A19 [AT4G13290] or CYP71A20 [AT4G13310] or CYP705A2 [AT4G15350] or CYP705A3 [AT4G15360] or CYP82C4 [AT4G31940] or FAH1 [AT4G36220] or ROT3 [AT4G36380] or CYP81H1 [AT4G37310] or CYP81D5 [AT4G37320] or CYP81D4 [AT4G37330] or CYP81D3 [AT4G37340] or CYP81D2 [AT4G37360] or CYP81D8 [AT4G37370] or CYP81F3 [AT4G37400] or CYP81F4 [AT4G37410] or CYP91A2 [AT4G37430] or CYP84A4 [AT5G04330] or CYP77A9 [AT5G04630] or CYP77A4 [AT5G04660] or CPD [AT5G05690] or CYP78A7 [AT5G09970] or CYP86B1 [AT5G23190] or CYP71A15 [AT5G24950] or CYP71A14 [AT5G24960] or CYP71B11 [AT5G25120] or CYP71B12 [AT5G25130] or CYP71B13 [AT5G25140] or CYP71B14 [AT5G25180] or CYP81D1 [AT5G36220] or BR6OX1 [AT5G38970] or CYP71A16 [AT5G42590] or CYP96A4 [AT5G52320] or LUT2 [AT5G57030] or CYP81F2 [AT5G57220] or CYP71B10 [AT5G57260] or CYP86A1 [AT5G58860]

12. lycopene beta cyclase (LYC) (R06962_c), EC 1.14.-.-
   delta-Carotene -> alpha-Carotene  (cytosol)
   Genes: CYP78A8 [AT1G01190] or CYP86A4 [AT1G01600] or CYP77B1 [AT1G11600] or CYP71A18 [AT1G11610] or CYP71B28 [AT1G13090] or CYP71B29 [AT1G13100] or CYP78A5 [AT1G13710] or CYP71A12 [AT2G30750] or CYP71A13 [AT2G30770] or LYC [AT3G10230] or CYP90D1 [AT3G13730] or CYP71B16 [AT3G26150] or CYP71B17 [AT3G26160] or CYP71B19 [AT3G26170] or CYP71B21 [AT3G26190] or CYP71B22 [AT3G26200] or CYP71B23 [AT3G26210] or CYP71B3 [AT3G26220] or CYP71B24 [AT3G26230] or CYP71B25 [AT3G26270] or CYP71B4 [AT3G26280] or CYP71B26 [AT3G26290] or CYP71B34 [AT3G26300] or CYP71B35 [AT3G26310] or CYP71B36 [AT3G26320] or PAD3 [AT3G26830] or BR6OX2 [AT3G30180] or CYP71B38 [AT3G44250] or BT2 [AT3G48360] or CYP76G1 [AT3G52970] or CYP71B5 [AT3G53280] or CYP71B30P [AT3G53290] or CYP71B31 [AT3G53300] or CYP94D2 [AT3G56630] or DES-1-LIKE [AT4G04930] or CYP71A19 [AT4G13290] or CYP71A20 [AT4G13310] or CYP705A2 [AT4G15350] or CYP705A3 [AT4G15360] or CYP82C4 [AT4G31940] or FAH1 [AT4G36220] or ROT3 [AT4G36380] or CYP81H1 [AT4G37310] or CYP81D5 [AT4G37320] or CYP81D4 [AT4G37330] or CYP81D3 [AT4G37340] or CYP81D2 [AT4G37360] or CYP81D8 [AT4G37370] or CYP81F3 [AT4G37400] or CYP81F4 [AT4G37410] or CYP91A2 [AT4G37430] or CYP84A4 [AT5G04330] or CYP77A9 [AT5G04630] or CYP77A4 [AT5G04660] or CPD [AT5G05690] or CYP78A7 [AT5G09970] or CYP86B1 [AT5G23190] or CYP71A15 [AT5G24950] or CYP71A14 [AT5G24960] or CYP71B11 [AT5G25120] or CYP71B12 [AT5G25130] or CYP71B13 [AT5G25140] or CYP71B14 [AT5G25180] or CYP81D1 [AT5G36220] or BR6OX1 [AT5G38970] or CYP71A16 [AT5G42590] or CYP96A4 [AT5G52320] or LUT2 [AT5G57030] or CYP81F2 [AT5G57220] or CYP71B10 [AT5G57260] or CYP86A1 [AT5G58860]

13. lycopene epsilon cyclase (R06960_c), EC 1.14.-.-
   Neurosporene -> alpha-Zeacarotene  (cytosol)
   Genes: CYP78A8 [AT1G01190] or CYP86A4 [AT1G01600] or CYP77B1 [AT1G11600] or CYP71A18 [AT1G11610] or CYP71B28 [AT1G13090] or CYP71B29 [AT1G13100] or CYP78A5 [AT1G13710] or CYP71A12 [AT2G30750] or CYP71A13 [AT2G30770] or LYC [AT3G10230] or CYP90D1 [AT3G13730] or CYP71B16 [AT3G26150] or CYP71B17 [AT3G26160] or CYP71B19 [AT3G26170] or CYP71B21 [AT3G26190] or CYP71B22 [AT3G26200] or CYP71B23 [AT3G26210] or CYP71B3 [AT3G26220] or CYP71B24 [AT3G26230] or CYP71B25 [AT3G26270] or CYP71B4 [AT3G26280] or CYP71B26 [AT3G26290] or CYP71B34 [AT3G26300] or CYP71B35 [AT3G26310] or CYP71B36 [AT3G26320] or PAD3 [AT3G26830] or BR6OX2 [AT3G30180] or CYP71B38 [AT3G44250] or BT2 [AT3G48360] or CYP76G1 [AT3G52970] or CYP71B5 [AT3G53280] or CYP71B30P [AT3G53290] or CYP71B31 [AT3G53300] or CYP94D2 [AT3G56630] or DES-1-LIKE [AT4G04930] or CYP71A19 [AT4G13290] or CYP71A20 [AT4G13310] or CYP705A2 [AT4G15350] or CYP705A3 [AT4G15360] or CYP82C4 [AT4G31940] or FAH1 [AT4G36220] or ROT3 [AT4G36380] or CYP81H1 [AT4G37310] or CYP81D5 [AT4G37320] or CYP81D4 [AT4G37330] or CYP81D3 [AT4G37340] or CYP81D2 [AT4G37360] or CYP81D8 [AT4G37370] or CYP81F3 [AT4G37400] or CYP81F4 [AT4G37410] or CYP91A2 [AT4G37430] or CYP84A4 [AT5G04330] or CYP77A9 [AT5G04630] or CYP77A4 [AT5G04660] or CPD [AT5G05690] or CYP78A7 [AT5G09970] or CYP86B1 [AT5G23190] or CYP71A15 [AT5G24950] or CYP71A14 [AT5G24960] or CYP71B11 [AT5G25120] or CYP71B12 [AT5G25130] or CYP71B13 [AT5G25140] or CYP71B14 [AT5G25180] or CYP81D1 [AT5G36220] or BR6OX1 [AT5G38970] or CYP71A16 [AT5G42590] or CYP96A4 [AT5G52320] or LUT2 [AT5G57030] or CYP81F2 [AT5G57220] or CYP71B10 [AT5G57260] or CYP86A1 [AT5G58860]

14. zeta-carotene desaturase (ZDS1) / carotene 7,8-desaturase (R06961_c), EC 1.14.99.30
   alpha-Zeacarotene -> delta-Carotene  (cytosol)
   Genes: ZDS [AT3G04870]

15. C-8,7 sterol isomerase (R04804_c), EC 5.3.3.5
   Zymosterol -> 5alpha-Cholesta-7,24-dien-3beta-ol  (cytosol)
   Genes: HYD1 [AT1G20050]

16. 4-diphosphocytidyl-2-C-methyl-D-erythritol kinase (CMK) (CDPMEK) (R05634_c), EC 2.7.1.148
   4-(Cytidine 5'-diphospho)-2-C-methyl-D-erythritol + ATP_c -> 2-Phospho-4-(cytidine 5'-diphospho)-2-C-methyl-D-erythritol + ADP_c  (cytosol)
   Genes: CDPMEK [AT2G26930]

17. 1-deoxy-D-xylulose 5-phosphate synthase, putative / 1-deoxyxylulose-5-phosphate synthase, putative / DXP-synthase, putative (R05636_c), EC 2.2.1.7
   Pyruvate_c + (2R)-2-Hydroxy-3-(phosphonooxy)-propanal_c -> 1-Deoxy-D-xylulose 5-phosphate + CO2_c  (cytosol)
   Genes: DXPS1 [AT3G21500] or CLA1 [AT4G15560] or DXPS3 [AT5G11380]

18. 1-deoxy-D-xylulose 5-phosphate reductoisomerase (DXR) (R05688_c), EC 1.1.1.267
   1-Deoxy-D-xylulose 5-phosphate + NADPH + H+_c -> 2-C-Methyl-D-erythritol 4-phosphate + NADP+  (cytosol)
   Genes: DXR [AT5G62790]

19. GcpE protein; nuclear gene for chloroplast product (R05883_c), EC 1.17.4.3
   2-C-Methyl-D-erythritol 2,4-cyclodiphosphate + Protein dithiol -> 1-Hydroxy-2-methyl-2-butenyl 4-diphosphate + H2O_c + Protein disulfide  (cytosol)
   Genes: HDS [AT5G60600]

20. LytB family protein (R05884_c), EC 1.17.1.2
   1-Hydroxy-2-methyl-2-butenyl 4-diphosphate + NADPH + H+_c -> Isopentenyl diphosphate + NADP+ + H2O_c  (cytosol)
   Genes: HDR [AT4G34350]

21. isopentenyl-diphosphate delta-isomerase II / isopentenyl diphosphate:dimethylallyl diphosphate isomerase II (IPP2) (R01123_c), EC 5.3.3.2
   Isopentenyl diphosphate <-> Dimethylallyl diphosphate  (cytosol)
   Genes: IPP2 [AT3G02780] or IPP1 [AT5G16440]

22. geranylgeranyl pyrophosphate synthase, putative / GGPP synthetase, putative / farnesyltranstransferase, putative (R01658_c), EC 2.5.1.29
   Dimethylallyl diphosphate + Isopentenyl diphosphate -> Pyrophosphate_c + Geranyl diphosphate  (cytosol)
   Genes: GGPS2 [AT2G23800] or GGPS1 [AT4G36810]

23. geranylgeranyl pyrophosphate synthase, putative / GGPP synthetase, putative / farnesyltranstransferase, putative (R02003_c), EC 2.5.1.29
   Geranyl diphosphate + Isopentenyl diphosphate -> Pyrophosphate_c + trans,trans-Farnesyl diphosphate  (cytosol)
   Genes: GGPS2 [AT2G23800] or GGPS1 [AT4G36810]

24. farnesyl-diphosphate farnesyltransferase 1 / squalene synthase 1 (SQS1) (R00702_c), EC 2.5.1.21
   2 trans,trans-Farnesyl diphosphate -> Pyrophosphate_c + Presqualene diphosphate + H+_c  (cytosol)
   Genes: SQS1 [AT4G34640] or SQS2 [AT4G34650]

25. 7-dehydrocholesterol reductase / 7-DHC reductase / sterol delta-7-reductase (ST7R) / dwarf5 protein (DWF5) (R01451_c), EC 1.3.1.21
   Cholesta-5,7-dien-3beta-ol + NADH + H+_c -> Cholesterol + NAD+  (cytosol)
   Genes: DWF5 [AT1G50430]

26. 3-hydroxy-3-methylglutaryl-CoA reductase 1 / HMG-CoA reductase 1 (HMG1) (R02082_c), EC 1.1.1.34
   (S)-3-Hydroxy-3-methylglutaryl-CoA + 2 NADPH + 2 H+_c -> (R)-Mevalonate + CoA_c + 2 NADP+  (cytosol)
   Genes: HMG1 [AT1G76490] or HMG2 [AT2G17370]

27. mevalonate kinase (R02245_c), EC 2.7.1.36
   ATP_c + (R)-Mevalonate -> ADP_c + (R)-5-Phosphomevalonate  (cytosol)
   Genes: MK [AT5G27450]

28. GHMP kinase family protein (R03245_c), EC 2.7.4.2
   ATP_c + (R)-5-Phosphomevalonate -> ADP_c + (R)-5-Diphosphomevalonate  (cytosol)
   Genes: AT1G31910

29. mevalonate diphosphate decarboxylase (MVD1) (R01121_c), EC 4.1.1.33
   ATP_c + (R)-5-Diphosphomevalonate -> ADP_c + Orthophosphate_c + Isopentenyl diphosphate + CO2_c  (cytosol)
   Genes: MVD1 [AT2G38700] or AT3G54250

30. geranylgeranyl pyrophosphate synthase, putative / GGPP synthetase, putative / farnesyltranstransferase, putative (R02061_c), EC 2.5.1.29
   trans,trans-Farnesyl diphosphate + Isopentenyl diphosphate -> Pyrophosphate_c + Geranylgeranyl diphosphate  (cytosol)
   Genes: GGPS2 [AT2G23800] or GGPS1 [AT4G36810]

31. geranylgeranyl reductase (R02063_c), EC 1.3.1.-
   Geranylgeranyl diphosphate + 3 H+_c + 3 NADPH -> Phytyl diphosphate + 3 NADP+  (cytosol)
   Genes: AT1G74470

32. HPT1 (HOMOGENTISATE PHYTYLTRANSFERASE 1); prenyltransferase  [SP:Q8VWJ1_ARATH] (R07500_c)
   Phytyl diphosphate + Homogentisate -> 2-Methyl-6-phytylquinol + Pyrophosphate_c + CO2_c  (cytosol)
   Genes: HPT1 [AT2G18950]

33. VTE1 (VITAMIN E DEFICIENT 1)  [SP:Q0WW11_ARATH TOCC_ARATH] (R07503_c)
   2-Methyl-6-phytylquinol -> delta-Tocopherol  (cytosol)
   Genes: VTE1 [AT4G32770]

34. G-TMT (GAMMA-TOCOPHEROL METHYLTRANSFERASE) (R07504_c), EC 2.1.1.95
   delta-Tocopherol + S-Adenosyl-L-methionine -> beta-Tocopherol + S-Adenosyl-L-homocysteine  (cytosol)
   Genes: G-TMT [AT1G64970]

35. farnesyl-diphosphate farnesyltransferase 1 / squalene synthase 1 (SQS1) (R02872_c), EC 2.5.1.21
   Presqualene diphosphate + NADPH + H+_c -> Pyrophosphate_c + Squalene + NADP+  (cytosol)
   Genes: SQS1 [AT4G34640] or SQS2 [AT4G34650]

36. squalene monooxygenase, putative / squalene epoxidase, putative (R02874_c), EC 1.14.99.7
   Squalene + Oxygen_c + NADPH + H+_c -> (S)-2,3-Epoxysqualene + NADP+ + H2O_c  (cytosol)
   Genes: XF1 [AT1G58440] or SQE3 [AT4G37760]

37. lupeol synthase (LUP1) / 2,3-oxidosqualene-triterpenoid cyclase (R03199_c), EC 5.4.99.7
   (S)-2,3-Epoxysqualene -> Lanosterol  (cytosol)

38. lupeol synthase, putative / 2,3-oxidosqualene-triterpenoid cyclase, putative (R03200_c), EC 5.4.99.8
   (S)-2,3-Epoxysqualene -> Cycloartenol  (cytosol)
   Genes: LUP2 [AT1G78960] or CAS1 [AT2G07050] or LAS1 [AT3G45130] or PEN1 [AT4G15340] or PEN3 [AT5G36150] or MRN1 [AT5G42600]

39. SMT1 (STEROL METHYLTRANSFERASE 1) (R07481_c), EC 2.1.1.41
   Cycloartenol + S-Adenosyl-L-methionine -> 24-Methylenecycloartanol + S-Adenosyl-L-homocysteine  (cytosol)
   Genes: SMT1 [AT5G13710]

40. DWF1 (DIMINUTO 1), catalytic (R01457_c), EC 1.3.1.72
   Desmosterol + H+_c + NADPH -> Cholesterol + NADP+  (cytosol)
   Genes: DWF1 [AT3G19820]

41. FK (FACKEL); delta14-sterol reductase (R07483_c), EC 1.3.1.70
   4alpha-Methyl-5alpha-ergosta-8,14,24(28)-trien-3beta-ol + NADPH + H+_c -> 4alpha-Methylfecosterol + NADP+  (cytosol)
   Genes: FK [AT3G52940]

42. HYD1 (Hydra 1) (R07484_c), EC 5.3.3.5
   4alpha-Methylfecosterol -> 24-Methylene lophenol  (cytosol)
   Genes: HYD1 [AT1G20050]

43. DWF1 (DIMINUTO 1); catalytic (R07488_c), EC 1.3.1.72
   Isofucosterol + NADPH + H+_c -> Sitosterol + NADP+  (cytosol)
   Genes: DWF1 [AT3G19820]

44. CYP710A3 (cytochrome P450, family 710, subfamily A, polypeptide 3); oxygen binding  [SP:Q9ZV29_ARATH] (R07489_c)
   Sitosterol -> Stigmasterol  (cytosol)
   Genes: CYP710A3 [AT2G28850] or CYP710A4 [AT2G28860] or CYP710A2 [AT2G34490] or CYP710A1 [AT2G34500]

45. DWF1 (DIMINUTO 1); catalytic (R07493_c), EC 1.3.1.72
   24-Methylenecholesterol + NADPH + H+_c -> Campesterol + NADP+  (cytosol)
   Genes: DWF1 [AT3G19820]

46. DWF1 (DIMINUTO 1); catalytic (R07498_c), EC 1.3.1.72
   Zymosterol + NADPH + H+_c -> 5alpha-Cholest-8-en-3beta-ol + NADP+  (cytosol)
   Genes: DWF1 [AT3G19820]

47. DWF1 (DIMINUTO 1); catalytic (R07499_c), EC 1.3.1.72
   14-Demethyllanosterol + NADPH + H+_c -> 4,4-Dimethyl-5alpha-cholesta-8-en-3beta-ol + NADP+  (cytosol)
   Genes: DWF1 [AT3G19820]

48. DWF1 (DIMINUTO 1); catalytic (R07507_c), EC 1.3.1.72
   7-Dehydrodesmosterol + NADPH + H+_c -> Cholesta-5,7-dien-3beta-ol + NADP+  (cytosol)
   Genes: DWF1 [AT3G19820]

49. SMO2-2 (sterol 4-alpha-methyl-oxidase 2); C-4 methylsterol oxidase (R07509_c), EC 1.14.13.72
   14-Demethyllanosterol + 3 NADPH + 3 H+_c + 3 Oxygen_c -> 4alpha-Methylzymosterol-4-carboxylate + 3 NADP+ + 4 H2O_c  (cytosol)
   Genes: SMO2-1 [AT1G07420]

50. STE1 (STEROL 1); C-5 sterol desaturase (R07486_c), EC 1.14.21.6
   delta7-Avenasterol -> 5-Dehydroavenasterol  (cytosol)
   Genes: STE1 [AT3G02580]

51. DWF5 (DWARF 5); sterol delta7 reductase (R07487_c), EC 1.3.1.21
   5-Dehydroavenasterol -> Isofucosterol  (cytosol)
   Genes: DWF5 [AT1G50430]

52. STE1 (STEROL 1); C-5 sterol desaturase (R07491_c), EC 1.14.21.6
   Episterol -> 5-Dehydroepisterol  (cytosol)
   Genes: STE1 [AT3G02580]

53. DWF5 (DWARF 5); sterol delta7 reductase (R07492_c), EC 1.3.1.21
   5-Dehydroepisterol -> 24-Methylenecholesterol  (cytosol)
   Genes: DWF5 [AT1G50430]

54. VTE1 (VITAMIN E DEFICIENT 1)  [SP:Q0WW11_ARATH TOCC_ARATH] (R07502_c)
   2,3-Dimethyl-5-phytylquinol -> gamma-Tocopherol  (cytosol)
   Genes: VTE1 [AT4G32770]

Genes: SQS1, SQS2, MVD1, AT3G54250, IPP2, IPP1, DWF5, GGPS2, GGPS1, HMG1, HMG2, MK, XF1, SQE3, LUP2, CAS1, LAS1, PEN1, PEN3, MRN1, AT1G31910, CYP78A8, CYP86A4, CYP77B1, CYP71A18, CYP71B28, CYP71B29, CYP78A5, CYP71A12, CYP71A13, LYC, CYP90D1, CYP71B16, CYP71B17, CYP71B19, CYP71B21, CYP71B22, CYP71B23, CYP71B3, CYP71B24, CYP71B25, CYP71B4, CYP71B26, CYP71B34, CYP71B35, CYP71B36, PAD3, BR6OX2, CYP71B38, BT2, CYP76G1, CYP71B5, CYP71B30P, CYP71B31, CYP94D2, DES-1-LIKE, CYP71A19, CYP71A20, CYP705A2, CYP705A3, CYP82C4, FAH1, ROT3, CYP81H1, CYP81D5, CYP81D4, CYP81D3, CYP81D2, CYP81D8, CYP81F3, CYP81F4, CYP91A2, CYP84A4, CYP77A9, CYP77A4, CPD, CYP78A7, CYP86B1, CYP71A15, CYP71A14, CYP71B11, CYP71B12, CYP71B13, CYP71B14, CYP81D1, BR6OX1, CYP71A16, CYP96A4, LUT2, CYP81F2, CYP71B10, CYP86A1, HYD1, PDS3, ZDS, CDPMEK, DXPS1, CLA1, DXPS3, DXR, HDS, HDR, DWF1, AT1G74470, SMT1, FK, STE1, CYP710A3, CYP710A4, CYP710A2, CYP710A1, HPT1, VTE1, G-TMT, SMO2-1